One subsystem of 585528.19 (emmamglass/bacterialvaginosis_interactions), a genome-scale metabolic model of Gardnerella vaginalis ATCC 14018 = JCM 11026: 33 reactions and 6 genes.
The model file names no subsystems; reactions are grouped by the subsystem or pathway that their identifiers have in BiGG, VMH, KEGG or MetaCyc, so a group may be only a fragment of its pathway.
Gene identifiers with a prefix, such as gvg:HMPREF0421_20805, appear to be sequence matches in KEGG and can belong to other species.

- CoA + Palmitate + ATP -> Palmitoyl-CoA + PPi + AMP + H+ in the cytosol. Acyl-Coenzyme A Ligase (EC 6.2.1.3), encoded by gvg:HMPREF0421_20805 or gvg:HMPREF0421_20952 or gvh:HMPREF9231_0834.
- D-3-Hydroxydodecanoyl-[acp] + NADP <-> 3-oxododecanoyl-acp + NADPH in the cytosol. 3-Oxo-Dodecanoyl-[Acyl-Carrier Protein] Reductase (EC 1.1.1.100, 2.3.1.85, 2.3.1.86), encoded by gvg:HMPREF0421_21228 or gvh:HMPREF9231_0565.
- Decanoyl-ACP + Malonyl-acyl-carrierprotein- <-> CO2 + 3-oxododecanoyl-acp + ACP in the cytosol. 3-oxo-dodecanoyl-[acyl-carrier protein] synthase (EC 2.3.1.179, 2.3.1.180, 2.3.1.41), encoded by gvg:HMPREF0421_21228.
- Myristoyl-ACP + Malonyl-acyl-carrierprotein- <-> 3-oxohexadecanoyl-acp + CO2 + ACP in the cytosol. 3-oxoacyl-[acyl-carrier-protein] synthase (EC 2.3.1.179, 2.3.1.180, 2.3.1.41), encoded by gvg:HMPREF0421_21228.
- R-3-hydroxypalmitoyl-acyl-carrierprotein- + NADP + 2 H+ <-> NADPH + 3-oxohexadecanoyl-acp in the cytosol. (3R)-3-Hydroxypalmitoyl-[acyl-carrier-protein]:NADP+ oxidoreductase (EC 1.1.1.100, 2.3.1.85, 2.3.1.86), encoded by gvg:HMPREF0421_21228 or gvh:HMPREF9231_0565.
- Acetyl-ACP + Malonyl-acyl-carrierprotein- <-> Acetoacetyl-ACP + CO2 + ACP in the cytosol. Acetoacetyl-[Acyl-Carrier Protein] Synthase (EC 2.3.1.179, 2.3.1.180, 2.3.1.41), encoded by gvg:HMPREF0421_21228.
- (R)-3-Hydroxybutanoyl-[acyl-carrier protein] + NADP <-> NADPH + Acetoacetyl-ACP in the cytosol. (3R)-3-Hydroxybutanoyl-[acyl-carrier protein]:NADP+ oxidoreductase (EC 1.1.1.100, 2.3.1.85, 2.3.1.86), encoded by gvg:HMPREF0421_21228 or gvh:HMPREF9231_0565.
- hexadecanoyl-acp + H+ + Malonyl-acyl-carrierprotein- <-> 3-Oxostearoyl-[acp] + CO2 + ACP in the cytosol. 3-Oxoacyl-[Acyl-Carrier-Protein] Synthase Homolog (EC 2.3.1.-, 2.3.1.179, 2.3.1.41), encoded by gvg:HMPREF0421_21228.
- Dodecanoyl-ACP + Malonyl-acyl-carrierprotein- <-> CO2 + 3-oxotetradecanoyl-acp + ACP in the cytosol. Beta-Ketoacyl-Acp Synthetase (EC 2.3.1.179, 2.3.1.180, 2.3.1.41), encoded by gvg:HMPREF0421_21228.
- HMA + NADP <-> 3-oxotetradecanoyl-acp + NADPH in the cytosol. 3-Oxo-Meristoyl-[Acyl-Carrier Protein] Reductase (EC 1.1.1.100, 2.3.1.85, 2.3.1.86), encoded by gvg:HMPREF0421_21228 or gvh:HMPREF9231_0565.
- Malonyl-CoA + H+ + ACP <-> CoA + Malonyl-acyl-carrierprotein- in the cytosol. FabD (EC 2.3.1.39, 2.3.1.85, 2.3.1.86), encoded by gvg:HMPREF0421_21228.
- Octanoyl-ACP + Malonyl-acyl-carrierprotein- <-> 3-oxodecanoyl-acp + CO2 + ACP in the cytosol. 3-oxo-decanoyl-[acyl-carrier protein] synthase (EC 2.3.1.179, 2.3.1.180, 2.3.1.41), encoded by gvg:HMPREF0421_21228.
- (R)-3-Hydroxydecanoyl-[acyl-carrier protein] + NADP <-> NADPH + H+ + 3-oxodecanoyl-acp in the cytosol. (3R)-3-Hydroxydecanoyl-[acyl-carrier-protein]:NADP+ oxidoreductase (EC 1.1.1.100, 2.3.1.85, 2.3.1.86), encoded by gvg:HMPREF0421_21228 or gvh:HMPREF9231_0565.
- Acetyl-CoA + ACP <-> CoA + Acetyl-ACP in the cytosol. 3-oxoacyl-[acyl-carrier-protein] synthase III, beta-ketoacyl-ACP synthase III / 3-ketoacyl-acyl carrier protein synthase III (KAS III) (EC 2.3.1.179, 2.3.1.180, 2.3.1.38), encoded by gvg:HMPREF0421_21228.
- Butyryl-ACP + Malonyl-acyl-carrierprotein- <-> 3-Oxohexanoyl-[acp] + CO2 + ACP in the cytosol. 3-oxo-hexanoyl-[acyl-carrier protein] synthase (EC 2.3.1.179, 2.3.1.180, 2.3.1.41), encoded by gvg:HMPREF0421_21228.
- NADP + D-3-Hydroxyhexanoyl-[acp] <-> NADPH + 3-Oxohexanoyl-[acp] in the cytosol. 3-Hydroxyhexanoyl-[Acyl-Carrier Protein] Reductase (EC 1.1.1.100, 2.3.1.85, 2.3.1.86), encoded by gvg:HMPREF0421_21228 or gvh:HMPREF9231_0565.
- H+ + Hexanoyl-ACP + Malonyl-acyl-carrierprotein- <-> CO2 + 3-oxooctanoyl-acp + ACP in the cytosol. 3-oxo-octanoyl-[acyl-carrier protein] synthase (EC 2.3.1.179, 2.3.1.180, 2.3.1.41), encoded by gvg:HMPREF0421_21228.
- (R)-3-Hydroxyoctanoyl-[acyl-carrier protein] + NADP <-> 3-oxooctanoyl-acp + NADPH + H+ in the cytosol. (3R)-3-Hydroxyoctanoyl-[acyl-carrier-protein]:NADP+ oxidoreductase (EC 1.1.1.100, 2.3.1.85, 2.3.1.86), encoded by gvg:HMPREF0421_21228 or gvh:HMPREF9231_0565.
- Dodecanoyl-ACP + NAD <-> (2E)-Dodecenoyl-[acp] + NADH + 2 H+ in the cytosol. Trans Dodec-2-Enoyl-[Acp] Reductase (EC 1.3.1.9, 2.3.1.86), encoded by gvg:HMPREF0421_21228.
- D-3-Hydroxydodecanoyl-[acp] <-> H2O + (2E)-Dodecenoyl-[acp] in the cytosol. Fatty-Acid Synthase (EC 2.3.1.85, 2.3.1.86, 4.2.1.58), encoded by gvg:HMPREF0421_21228.
- Decanoyl-ACP + NAD <-> (2E)-Decenoyl-[acp] + NADH + 2 H+ in the cytosol. 2enoyl-acp reductase (c10:0) (EC 1.3.1.9, 2.3.1.86), encoded by gvg:HMPREF0421_21228.
- (R)-3-Hydroxydecanoyl-[acyl-carrier protein] <-> H2O + H+ + (2E)-Decenoyl-[acp] in the cytosol. Fatty-Acid Synthase (EC 2.3.1.85, 2.3.1.86, 4.2.1.58), encoded by gvg:HMPREF0421_21228.
- (R)-3-Hydroxyoctanoyl-[acyl-carrier protein] <-> (2E)-Octenoyl-[acp] + H2O in the cytosol. Fatty-Acid Synthase (EC 2.3.1.85, 2.3.1.86, 4.2.1.58), encoded by gvg:HMPREF0421_21228.
- Octanoyl-ACP + NAD <-> NADH + H+ + (2E)-Octenoyl-[acp] in the cytosol. Trans Oct-2-Enoyl-[Acp] Reductase (EC 1.3.1.9, 2.3.1.86), encoded by gvg:HMPREF0421_21228.
- HMA <-> (2E)-Tetradecenoyl-[acp] + H2O in the cytosol. Fatty-Acid Synthase (EC 2.3.1.85, 2.3.1.86, 4.2.1.59), encoded by gvg:HMPREF0421_21228.
- NAD + Myristoyl-ACP <-> NADH + 2 H+ + (2E)-Tetradecenoyl-[acp] in the cytosol. C-acyltransferase(decarboxylating, oxoacyl- and enoyl-reducing) (EC 1.3.1.9, 2.3.1.86), encoded by gvg:HMPREF0421_21228.
- NAD + hexadecanoyl-acp <-> (2E)-Hexadecenoyl-[acp] + NADH + H+ in the cytosol. 2enoyl-acp reductase (c16:0) (EC 1.3.1.9, 2.3.1.86), encoded by gvg:HMPREF0421_21228.
- 2 H+ + R-3-hydroxypalmitoyl-acyl-carrierprotein- <-> H2O + (2E)-Hexadecenoyl-[acp] in the cytosol. Fatty-Acid Synthase (EC 2.3.1.85, 2.3.1.86, 4.2.1.61), encoded by gvg:HMPREF0421_21228.
- Hexanoyl-ACP + NAD <-> (2E)-Hexenoyl-[acp] + NADH + H+ in the cytosol. Trans Hex-2-Enoyl-[Acp]-Reductase (EC 1.3.1.9, 2.3.1.86), encoded by gvg:HMPREF0421_21228.
- D-3-Hydroxyhexanoyl-[acp] <-> H2O + (2E)-Hexenoyl-[acp] in the cytosol. Fatty-Acid Synthase (EC 2.3.1.85, 2.3.1.86, 4.2.1.58), encoded by gvg:HMPREF0421_21228.
- Butyryl-ACP + NAD <-> But-2-enoyl-[acyl-carrier protein] + NADH + 2 H+ in the cytosol. 2enoyl-acp reductase (c4:0) (EC 1.3.1.9, 2.3.1.86), encoded by gvg:HMPREF0421_21228.
- (R)-3-Hydroxybutanoyl-[acyl-carrier protein] <-> H2O + But-2-enoyl-[acyl-carrier protein] in the cytosol. Crotonoyl-[Acyl-Carrier-Protein] Hydratase (EC 4.2.1.58), encoded by gvg:HMPREF0421_21228.
- ATP + Acetyl-CoA + H2CO3 -> ADP + Phosphate + H+ + Malonyl-CoA in the cytosol. ACCOACr (EC 6.4.1.2), encoded by gvg:HMPREF0421_21230.

Subsystem: Fatty acid biosynthesis